One subsystem of Lactobacillus amylovorus strain UBA624 (Tjmoutinho/Lactobacillus), a genome-scale metabolic model of Lactobacillus amylovorus: 4 reactions and 3 genes.
The model file names no subsystems; reactions are grouped by the subsystem or pathway that their identifiers have in BiGG, VMH, KEGG or MetaCyc, so a group may be only a fragment of its pathway.

1. rxn04779, EC 3.5.4.-
   H2O + H+ + Cyromazine ⇌ NH3 + N-Cyclopropylammeline  (cytosol)
   Genes: 1604__SBML_DOTCSBML_DOT__peg_._244

2. rxn04780, EC 3.5.4.-
   H2O + H+ + N-Cyclopropylammeline ⇌ NH3 + N-Cyclopropylammelide  (cytosol)
   Genes: 1604__SBML_DOTCSBML_DOT__peg_._244

3. rxn04781, EC 3.5.4.-
   H2O + H+ + N-Cyclopropylammelide ⇌ Cyanuric acid + Cyclopropylamine  (cytosol)
   Genes: 1604__SBML_DOTCSBML_DOT__peg_._244

4. biuret amidohydrolase, EC 3.5.1.84
   H2O + Biuret ⇌ NH3 + Allophanate  (cytosol)
   Genes: 1604__SBML_DOTCSBML_DOT__peg_._1308 or 1604__SBML_DOTCSBML_DOT__peg_._994

Subsystem: Atrazine degradation